2702.512 (emmamglass/bacterialvaginosis_interactions): Purine metabolism
Organism: Gardnerella vaginalis
63 reactions and 52 genes.
The model file names no subsystems; reactions are grouped by the subsystem or pathway that their identifiers have in BiGG, VMH, KEGG or MetaCyc, so a group may be only a fragment of its pathway.
Identifiers like rpe:RPE_1761 are KEGG genes, often of other species, which seem to stand in for this genome's matching genes.

reaction | equation | compartment | EC | gene rule | PMID
rxn33490_c: Sulfate Adenylyltransferase | APS + PPi -> Sulfate + ATP | cytosol | 2.7.7.4 | rpe:RPE_1761 or pmob:HG718_01310 or abq:ABAZ39_06030 or azt:TSH58p_03810 or gak:X907_0578 | -
rxn27688_c: Adenylylsulfate Kinase | ATP + APS <-> 3-phosphoadenylylsulfate + ADP + H+ | cytosol | 2.7.1.25 | rpe:RPE_1761 or pmob:HG718_01310 or abq:ABAZ39_06030 or azt:TSH58p_03810 or gak:X907_0578 | -
rxn19141_c: Allantoinase | (S)-(+)-allantoin + H2O -> Allantoate + H+ | cytosol | 3.5.2.5 | gva:HMPREF0424_0775 | -
rxn33359_c: Allantoate deiminase | H2O + 2 H+ + Allantoate <-> Ureidoglycine + CO2 + NH3 | cytosol | 3.5.3.9 | gva:HMPREF0424_0773 | -
rxn02518_c: 2'-Deoxyinosine-5'-triphosphate pyrophosphohydrolase | dITP + H2O -> dIMP + PPi + 2 H+ | cytosol | 3.6.1.-, 3.6.1.19 | cst:CLOST_0588 or gva:HMPREF0424_0340 | -
rxn33568_c: GTP diphosphohydrolase (diphosphate-forming) | H2O + GTP -> PPi + 2 H+ + GMP | cytosol | 3.6.1.19, 3.6.1.8 | cst:CLOST_0588 or gva:HMPREF0424_0340 | -
rxn32176_c: Guanylate Kinase | ATP + H+ + GMP <-> ADP + GDP | cytosol | 2.7.4.8 | gva:HMPREF0424_0915 | -
rxn30908_c: 5'-AMP nucleotidase | H2O + GMP <-> Phosphate + Guanosine | cytosol | 3.1.3.5 | bana:BARAN1_0251 | -
rxn15229_c: Guanosine ribohydrolase | Guanosine + H2O <-> Guanine + beta-D-Ribofuranose | cytosol | 3.2.2.1 | gvg:HMPREF0421_21146 | -
rxn32386_c: Diphosphate 5-Phospho-Alpha-D-Ribosyltransferase | Guanine + PRPP -> GMP + PPi + H+ | cytosol | 2.4.2.22, 2.4.2.7, 2.4.2.8 | gva:HMPREF0424_1133 or syf:Synpcc7942_2454 or gva:HMPREF0424_0834 or gva:HMPREF0424_0364 | -
rxn33256_c: Guanine Deaminase | H2O + H+ + Guanine -> NH3 + XAN | cytosol | 3.5.4.3 | rru:Rru_A0650 | -
rxn33365_c: Xmp:Pyrophosphate Phosphoribosyltransferase | XAN + PRPP -> PPi + H+ + XMP | cytosol | 2.4.2.22, 2.4.2.8 | gva:HMPREF0424_1133 or gva:HMPREF0424_0364 | -
rxn27944_c: IMP dehydrogenase | H2O + NAD + IMP <-> XMP + NADH + H+ | cytosol | 1.1.1.205 | gva:HMPREF0424_1082 or gva:HMPREF0424_0814 | -
rxn27919_c: Gmp Synthetase | ATP + NH3 + XMP -> PPi + AMP + 3 H+ + GMP | cytosol | 6.3.4.1, 6.3.5.2 | gva:HMPREF0424_0626 | -
rxn38134_c: GMP synthase | H2O + ATP + L-Glutamine + XMP -> PPi + AMP + L-Glutamate + 3 H+ + GMP | cytosol | 6.3.5.2 | gva:HMPREF0424_0626 | -
rxn33762_c: Xanthosine 5'-Phosphate Phosphohydrolase | H2O + XMP -> Phosphate + Xanthosine | cytosol | 3.1.3.5 | bana:BARAN1_0251 | -
rxn32246_c: RXN0-363 | Xanthosine + H2O <-> D-Ribose + XAN | cytosol | 3.2.2.1, 3.2.2.8 | gvg:HMPREF0421_21146 | -
rxn37600_c: Inosinase | Inosine + H2O <-> HYXN + beta-D-Ribofuranose | cytosol | 3.2.2.1, 3.2.2.2 | gvg:HMPREF0421_21146 | -
rxn32969_c: Hypoxanthine Phosphoribosyltransferase | HYXN + PRPP -> PPi + H+ + IMP | cytosol | 2.4.2.8 | gva:HMPREF0424_1133 | -
rxn27686_c: ADENYLOSUCCINATE-SYNTHASE-RXN | IMP + GTP + L-Aspartate -> Phosphate + GDP + 2 H+ + Adenylosuccinate | cytosol | 6.3.4.4 | gva:HMPREF0424_0115 | -
rxn27708_c: 6-N-(1,2-dicarboxyethyl)AMP AMP-lyase | Adenylosuccinate <-> AMP + Fumarate | cytosol | 4.3.2.2 | gva:HMPREF0424_0707 | -
rxn35698_c: 6-N-(1,2-Dicarboxyethyl)Amp Amp-Lyase | SAICAR <-> Fumarate + AICAR | cytosol | 4.3.2.2 | gva:HMPREF0424_0707 | -
rxn27692_c: 10-Formyltetrahydrofolate:5'-phosphoribosyl-5-amino-4- | 10-Formyltetrahydrofolate + AICAR <-> FAICAR + Tetrahydrofolate | cytosol | 2.1.2.3 | gva:HMPREF0424_0832 | -
rxn32750_c: Phosphoribosylglycinamide Formyltransferase | 10-Formyltetrahydrofolate + GAR <-> H+ + Tetrahydrofolate + N-Formyl-GAR | cytosol | 2.1.2.2 | gva:HMPREF0424_1029 | -
rxn32174_c: Phosphoribosylformylglycinamidine Synthase | N-Formyl-GAR + H2O + ATP + L-Glutamine -> ADP + Phosphate + L-Glutamate + H+ + 5'-Phosphoribosylformylglycinamidine | cytosol | 6.3.5.3 | gva:HMPREF0424_1031 | -
rxn32851_c: Phosphoribosylformylglycinamidine Cyclo-Ligase | 5'-Phosphoribosylformylglycinamidine + ATP <-> AIR + ADP + Phosphate + H+ | cytosol | 6.3.3.1 | erm:EYR00_11420 or gva:HMPREF0424_1033 | -
rxn05114_c: 5-Amino-1-(5-Phospho-D-Ribosyl)Imidazole:Carbon-Dioxide Ligase (Adp-Forming) | ATP + H2CO3 + AIR -> 5-phosphoribosyl-5-carboxyaminoimidazole + ADP + Phosphate + 2 H+ | cytosol | 6.3.4.18 | gva:HMPREF0424_1039 | -
rxn30710_c: IMP 1,2-hydrolase (decyclizing) | FAICAR -> H2O + IMP | cytosol | 2.1.2.3, 3.5.4.10 | gva:HMPREF0424_0832 | -
rxn30907_c: 5'-AMP nucleotidase | H2O + IMP <-> Phosphate + Inosine | cytosol | 3.1.3.5, 3.1.3.99 | bana:BARAN1_0251 | -
rxn37586_c: N-Ribosyladenine Ribohydrolase | Adenosine + H2O <-> Adenine + beta-D-Ribofuranose | cytosol | 3.2.2.1, 3.2.2.7 | gvg:HMPREF0421_21146 | -
rxn38024_c: ADENPRIBOSYLTRAN-RXN | Adenine + PRPP -> PPi + AMP + H+ | cytosol | 2.4.2.7, 2.4.2.8 | gva:HMPREF0424_1133 or syf:Synpcc7942_2454 or gva:HMPREF0424_0834 | -
rxn15018_c: Amp Phosphoribohydrolase | H2O + AMP <-> alpha-D-Ribose 5-phosphate + Adenine | cytosol | 3.2.2.4 | xpo:XPG1_2741 | -
rxn32148_c: Inosine 5'-triphosphate pyrophosphohydrolase | ITP + H2O -> PPi + 2 H+ + IMP | cytosol | 3.6.1.-, 3.6.1.19, 3.6.1.8 | cst:CLOST_0588 or gva:HMPREF0424_0340 | -
rxn38233_c: 3.6.4.9-RXN | H2O + ATP -> ADP + Phosphate + H+ | cytosol | 3.6.1.15, 3.6.1.3, 3.6.1.5 | cmq:B840_02390 or cki:Calkr_2296 or sta:STHERM_c14920 or opr:Ocepr_0567 | -
rxn31973_c: 5'-Nucleotidase | H2O + AMP -> Phosphate + Adenosine | cytosol | 3.1.3.5 | bana:BARAN1_0251 | -
rxn33474_c: 2'-Deoxyadenosine 5'-monophosphate phosphohydrolase | dAMP + H2O -> Deoxyadenosine + Phosphate | cytosol | 3.1.3.5 | bana:BARAN1_0251 | -
rxn30429_c: 2'-Deoxyguanosine 5'-diphosphate:oxidized-thioredoxin | GDP + trdrd <-> H2O + dGDP + trdox | cytosol | 1.17.4.1 | gva:HMPREF0424_0177 or gvg:HMPREF0421_21333 or kcr:Kcr_0134 | -
rxn32939_c: Dgmp Phosphotransferase | dGMP + ATP + H+ <-> dGDP + ADP | cytosol | 2.7.4.12, 2.7.4.8 | gva:HMPREF0424_0915 | -
rxn35430_c: dATP:pyruvate O2-phosphotransferase | Phosphoenolpyruvate + H+ + dGDP <-> Pyruvate + dGTP | cytosol | 2.7.1.40 | gva:HMPREF0424_0607 | -
rxn35442_c: GTP:pyruvate 2-O-phosphotransferase | GDP + Phosphoenolpyruvate + H+ <-> Pyruvate + GTP | cytosol | 2.7.1.40 | gva:HMPREF0424_0607 | -
rxn35439_c: dATP:pyruvate 2-O-phosphotransferase | Phosphoenolpyruvate + H+ + dADP <-> dATP + Pyruvate | cytosol | 2.7.1.40 | gva:HMPREF0424_0607 | -
rxn01352_c: dGTP triphosphohydrolase | dGTP + H2O <-> Deoxyguanosine + Triphosphate + H+ | cytosol | 3.1.5.1 | gva:HMPREF0424_1051 | -
rxn32974_c: 2'-Deoxyguanosine 5'-triphosphate diphosphohydrolase | H2O + dGTP -> PPi + 2 H+ + dGMP | cytosol | 3.6.1.-, 3.6.1.19 | cst:CLOST_0588 or gva:HMPREF0424_0340 | -
rxn32378_c: 2'-Deoxyguanosine 5'-monophosphate phosphohydrolase | H2O + dGMP -> Phosphate + Deoxyguanosine | cytosol | 3.1.3.5 | bana:BARAN1_0251 | -
rxn30428_c: 2'-Deoxyadenosine 5'-diphosphate:oxidized-thioredoxin | ADP + trdrd <-> dADP + H2O + trdox | cytosol | 1.17.4.1 | gva:HMPREF0424_0177 or gvg:HMPREF0421_21333 or kcr:Kcr_0134 | -
rxn32473_c: Atp:Damp Phosphotransferase | ATP + H+ + dAMP <-> ADP + dADP | cytosol | 2.7.4.11, 2.7.4.3 | gva:HMPREF0424_0272 | -
rxn33193_c: Gtp Diphosphokinase | ATP + GTP <-> Guanosine 5'-triphosphate,3'-diphosphate + AMP + 2 H+ | cytosol | 2.7.6.5 | gva:HMPREF0424_1091 or gva:HMPREF0424_0704 | -
rxn33412_c: Guanosine-5'-Triphosphate,3'-Diphosphate Pyrophosphatase | H2O + Guanosine 5'-triphosphate,3'-diphosphate -> Phosphate + H+ + Guanosine 3',5'-bis(diphosphate) | cytosol | 3.6.1.11, 3.6.1.40 | gva:HMPREF0424_0667 | -
rxn33062_c: Guanosine-3',5'-bis(diphosphate) 3'-pyrophosphohydrolase | Guanosine 3',5'-bis(diphosphate) + H2O -> PPi + GDP | cytosol | 3.1.7.2 | gva:HMPREF0424_0704 | -
rxn35429_c: Adenylate Cyclase, Nucleus | ATP -> cAMP + PPi + H+ | cytosol | 4.6.1.1 | ter:Tery_3412 or arp:NIES39_A07050 or aba:Acid345_2395 or lfs:HFV01_24045 | -
rxn35443_c: Guanylate Cyclase, Nucleus | GTP -> cGMP + PPi + H+ | cytosol | 4.6.1.1, 4.6.1.2 | ter:Tery_3412 or arp:NIES39_A07050 or aba:Acid345_2395 or lfs:HFV01_24045 | -
rxn05115_c: 5-carboxyamino-1-(5-phospho-D-ribosyl)imidazole carboxymutase | 5'-Phosphoribosyl-4-carboxy-5-aminoimidazole -> 5-phosphoribosyl-5-carboxyaminoimidazole + H+ | cytosol | 5.4.99.18 | gva:HMPREF0424_1038 | -
rxn35431_c: APS:ATP adenylyltransferase | ATP + APS -> AppppA + Sulfate + H+ | cytosol | 2.7.7.53 | noy:EXE57_16890 | -
rxn00133_c: P1,P4-Bis(5'-Adenosyl)-Tetraphosphate Adenylohydrolase | H2O + AppppA <-> ATP + AMP + H+ | cytosol | 3.6.1.17, 3.6.1.61 | pas:Pars_2202 | -
rxn35428_c: ADP:ATP adenylyltransferase | ATP + ADP -> Phosphate + H+ + AppppA | cytosol | 2.7.7.53 | noy:EXE57_16890 | -
rxn03039_c: 1-(5'-Phosphoribosyl)-5-Amino-4-Imidazolecarboxamide:Pyrophosphate Phosphoribosyltransferase | 5-Amino-4-imidazolecarboxyamide + PRPP -> AICAR + PPi + H+ | cytosol | 2.4.2.7 | syf:Synpcc7942_2454 or gva:HMPREF0424_0834 | -
rxn27685_c: Adenylokinase | ATP + AMP + H+ <-> 2 ADP | cytosol | 2.7.4.3 | gva:HMPREF0424_0272 | -
rxn37546_c: Phosphoribosylaminoimidazole-Succinocarboxamide Synthetase | ATP + L-Aspartate + 5'-Phosphoribosyl-4-carboxy-5-aminoimidazole -> ADP + Phosphate + 2 H+ + SAICAR | cytosol | 6.3.2.6 | gva:HMPREF0424_1030 | -
rxn02020_c: P1,P4-Bis(5'-nucleosyl)-tetraphosphate nucleotidohydrolase | XppppX + H2O -> H+ + XMP + XTP | cytosol | 3.6.1.17 | pas:Pars_2202 | -
rxn01962_c: XTP pyrophosphohydrolase | XTP + H2O -> PPi + 2 H+ + XMP | cytosol | 3.6.1.-, 3.6.1.19, 3.6.1.66 | cst:CLOST_0588 or gva:HMPREF0424_0340 | -
rxn32324_c: Bis(5'-Nucleosyl)-Tetraphosphatase (Asymmetrical) | GppppG + H2O -> GTP + H+ + GMP | cytosol | 3.6.1.17 | pas:Pars_2202 | -
rxn28100_c: Glutamine Ribosylpyrophosphate 5-Phosphate Amidotransferase | H2O + L-Glutamine + PRPP -> PPi + L-Glutamate + H+ + 5-Phosphoribosylamine | cytosol | 2.4.2.14 | gva:HMPREF0424_1032 | -
rxn27916_c: Phosphoribosylglycinamide Synthetase | Glycine + 5-Phosphoribosylamine + ATP -> GAR + ADP + Phosphate + H+ | cytosol | 6.3.4.13 | gva:HMPREF0424_1034 | -